Carnitine shuttle in an organism or community that the file does not name
Subsystem of bigg_universe (cdanielmachado/carveme), a genome-scale metabolic model of an organism or community that the file does not name. It holds 113 reactions.
The model file names no subsystems; reactions are grouped by the subsystem or pathway that their identifiers have in BiGG, VMH, KEGG or MetaCyc, so a group may be only a fragment of its pathway.

1. C8:0 acylcarnitine transport to mitochondria (C8CRNt)
   Octanoyl carnitine [cytosol] <-> Octanoyl carnitine [mitochondria]
   MetaNetX MNXR96429

2. Carnitine O-aceyltransferase, peroxisomal (CSNAT3x)
   L-Carnitine + Propanoyl-CoA <-> CoA + Propionyl-carnitine  (peroxisome/glyoxysome)
   MetaNetX MNXR96409

3. Transport into the cytosol from peroxisome (carnitine) (PCRNtc)
   Propionyl-carnitine [peroxisome/glyoxysome] <-> Propionyl-carnitine [cytosol]
   MetaNetX MNXR102418

4. Transport into the mitochondria from cytosol (carnitine) (PCRNtm)
   Propionyl-carnitine [cytosol] <-> Propionyl-carnitine [mitochondria]
   MetaNetX MNXR102418

5. Carnitine O-aceyltransferase, mitochondrial (CSNAT2m)
   CoA + Propionyl-carnitine <-> L-Carnitine + Propanoyl-CoA  (mitochondria)
   MetaNetX MNXR96409

6. Carnitine transferase (ADRNCPT2)
   Adrenyl carnitine + CoA <-> Adrenyl coenzyme A + L-Carnitine  (mitochondria)
   MetaNetX MNXR95486

7. Carnitine transferase (ARACHCPT2)
   Arachidyl carnitine + CoA <-> Arachidyl coenzyme A + L-Carnitine  (mitochondria)
   MetaNetX MNXR95915

8. C160 transport into the mitochondria (C160CPT2), EC 2.3.1.21
   CoA + L-Palmitoylcarnitine <-> L-Carnitine + Palmitoyl-CoA (n-C16:0CoA)  (mitochondria)
   MetaNetX MNXR96384

9. C161 transport into the mitochondria (C161CPT2)
   CoA + Hexadecenoyl carnitine <-> L-Carnitine + Hexadecenoyl-CoA (n-C16:1CoA)  (mitochondria)
   MetaNetX MNXR96387

10. C161 transport into the mitochondria (C161CPT22)
   CoA + Trans-Hexadec-2-enoyl carnitine <-> L-Carnitine + Trans-Hexadec-2-enoyl-CoA  (mitochondria)
   MetaNetX MNXR96388

11. Carnitine O-stearoyl transferase (C180CPT2)
   CoA + Stearoylcarnitine <-> L-Carnitine + Stearoyl-CoA (n-C18:0CoA)  (mitochondria)
   MetaNetX MNXR96393

12. Carnitine octadecenoyl transferase (C181CPT2)
   CoA + Octadecenoyl carnitine <-> L-Carnitine + Octadecenoyl-CoA (n-C18:1CoA)  (mitochondria)
   MetaNetX MNXR96396

13. Arachidonic acid transport into the mitochondria (C204CPT2)
   C20:4 carnitine + CoA <-> C20:4-CoA + L-Carnitine  (mitochondria)
   MetaNetX MNXR96400

14. C226 transport into the mitochondria (C226CPT2)
   Cervonyl carnitine + CoA <-> Cervonyl coenzyme A + L-Carnitine  (mitochondria)
   MetaNetX MNXR96403

15. Carnitine transferase (CLPNDCPT2)
   Clupanodonyl carnitine + CoA <-> Clupanodonyl CoA + L-Carnitine  (mitochondria)
   MetaNetX MNXR96771

16. Carnitine transferase (DCSPTN1CPT2)
   CoA + Docosa-4,7,10,13,16-pentaenoyl carnitine <-> L-Carnitine + Docosa-4,7,10,13,16-pentaenoyl coenzyme A  (mitochondria)
   MetaNetX MNXR97196

17. Carnitine transferase (DLNLCGCPT2)
   CoA + Dihomo-gamma-linolenyl carnitine <-> L-Carnitine + Dihomo-gamma-linolenyl coenzyme A  (mitochondria)
   MetaNetX MNXR97502

18. 2,6 dimethylheptanoly CoA carnitine transferase (DMHPTCRNCPT2)
   CoA + 2,6 dimethylheptanoyl carnitine <-> L-Carnitine + 2,6 dimethylheptanoyl-CoA  (mitochondria)
   MetaNetX MNXR97521

19. Carnitine transferase (EICOSTETCPT2)
   CoA + Eicosatetranoyl carnitine <-> L-Carnitine + Eicosatetranoyl coenzyme A  (mitochondria)
   MetaNetX MNXR97910

20. Carnitine transferase (ELAIDCPT2)
   CoA + Elaidic carnitine <-> L-Carnitine + Trans-Octadec-2-enoyl-CoA  (mitochondria)
   MetaNetX MNXR97913

21. Carnitine transferase (HEXCCPT2)
   CoA + Hexacosanoyl carnitine <-> L-Carnitine + Hexacosanoyl CoA n C260CoA  (mitochondria)
   MetaNetX MNXR100616

22. Heptadecanoate transport into the mitochondria (HPDCACRNCPT2)
   CoA + Heptadecanoyl carnitine <-> L-Carnitine + Heptadecanoyl coa  (mitochondria)
   MetaNetX MNXR100686

23. Transport into the mitochondria (carnitine) (LGNCCPT2)
   CoA + Lignoceryl carnitine <-> L-Carnitine + Lignocericyl coenzyme A  (mitochondria)
   MetaNetX MNXR101063

24. Carnitine transferase (LNELDCCPT2)
   CoA + Linoelaidyl carnitine <-> L-Carnitine + Linoelaidyl coenzyme A  (mitochondria)
   MetaNetX MNXR101101

25. Carnitine transferase (LNLCCPT2)
   CoA + Linoleyl carnitine <-> L-Carnitine + Linoleic coenzyme A  (mitochondria)
   MetaNetX MNXR101105

26. Carnitine transferase (LNLNCACPT2)
   CoA + Alpha-linolenyl carnitine <-> L-Carnitine + Alpha-Linolenoyl-CoA  (mitochondria)
   MetaNetX MNXR101108

27. Carnitine transferase (LNLNCGCPT2)
   CoA + Gamma-linolenyl carnitine <-> L-Carnitine + Gamma-linolenoyl-CoA  (mitochondria)
   MetaNetX MNXR101112

28. Carnitine transferase (NRVNCCPT2)
   CoA + Nervonyl carnitine <-> L-Carnitine + Nervonyl coenzyme A  (mitochondria)
   MetaNetX MNXR102022

29. Pentadecanoate transport into the mitochondria (PTDCACRNCPT2)
   CoA + Pendtadenoyl carnitine <-> L-Carnitine + Pentadecanoyl Coenzyme A  (mitochondria)
   MetaNetX MNXR103323

30. R group transport into the mitochondria (RTOTAL2CRNCPT2)
   Rtotal2crn c + CoA <-> Rtotal2coa c + L-Carnitine  (mitochondria)
   MetaNetX MNXR138812

31. R group transport into the mitochondria (RTOTAL3CRNCPT2)
   Rtotal3crn c + CoA <-> Rtotal3coa c + L-Carnitine  (mitochondria)
   MetaNetX MNXR138812

32. R group transport into the mitochondria (RTOTALCRNCPT2)
   Rtotalcrn c + CoA <-> Rtotalcoa c + L-Carnitine  (mitochondria)
   MetaNetX MNXR138812

33. Carnitine transferase (STRDNCCPT2)
   CoA + Stearidonyl carnitine <-> L-Carnitine + Stearidonyl coenzyme A  (mitochondria)
   MetaNetX MNXR104602

34. Carnitine transferase (TETPENT3CPT2)
   CoA + Tetracosapentaenoyl carnitine <-> L-Carnitine + Tetracosapentaenoyl coenzyme A, n-3  (mitochondria)
   MetaNetX MNXR104785

35. Carnitine transferase (TETPENT6CPT2)
   CoA + Tetracosapentaenoyl carnitine <-> L-Carnitine + Tetracosapentaenoyl coenzyme A, n-6  (mitochondria)
   MetaNetX MNXR104789

36. Carnitine transferase (TETTET6CPT2)
   CoA + Tetracosatetraenoyl carnitine <-> L-Carnitine + Tetracosatetraenoyl coenzyme A  (mitochondria)
   MetaNetX MNXR104793

37. Carnitine transferase (TMNDNCCPT2)
   CoA + Timnodonyl carnitine <-> L-Carnitine + Timnodonyl coenzyme A  (mitochondria)
   MetaNetX MNXR104903

38. Carnitine transferase (TTDCPT2)
   CoA + Tetradecanoyl carnitine <-> L-Carnitine + Tetradecanoyl-CoA (n-C14:0CoA)  (mitochondria)
   Rhea 44832, 44833; MetaNetX MNXR128236

39. Carnitine transferase (VACCCPT2)
   CoA + Vaccenyl carnitine <-> L-Carnitine + Vaccenyl coenzyme A  (mitochondria)
   MetaNetX MNXR105178

40. Malonyl carnitine transport into mitochondria (MALCRNt)
   Malonyl-Carnitin [cytosol] <-> Malonyl-Carnitin [mitochondria]
   MetaNetX MNXR101338

41. Carnitine O-palmitoyltransferase (ADRNCPT1)
   Adrenyl coenzyme A + L-Carnitine <-> Adrenyl carnitine + CoA  (cytosol)
   MetaNetX MNXR95486

42. Transport into the mitochondria (carnitine) (ADRNCRNt)
   Adrenyl carnitine [cytosol] <-> Adrenyl carnitine [mitochondria]
   MetaNetX MNXR95487

43. Carnitine transferase (ARACHCPT1)
   Arachidyl coenzyme A + L-Carnitine <-> Arachidyl carnitine + CoA  (cytosol)
   MetaNetX MNXR95915

44. Transport into the mitochondria (carnitine) (ARACHCRNt)
   Arachidyl carnitine [cytosol] <-> Arachidyl carnitine [mitochondria]
   MetaNetX MNXR95916

45. Carnitine O-palmitoyltransferase (C160CPT1), EC 2.3.1.21
   L-Carnitine + Palmitoyl-CoA (n-C16:0CoA) <-> CoA + L-Palmitoylcarnitine  (cytosol)
   MetaNetX MNXR96384

46. C160 reverse (C160CPT2rbc), EC 2.3.1.21
   CoA + L-Palmitoylcarnitine <-> L-Carnitine + Palmitoyl-CoA (n-C16:0CoA)  (cytosol)
   MetaNetX MNXR96384

47. Carnitine O-palmitoyltransferase (C161CPT1)
   L-Carnitine + Hexadecenoyl-CoA (n-C16:1CoA) <-> CoA + Hexadecenoyl carnitine  (cytosol)
   MetaNetX MNXR96387

48. C161 transport into the mitochondria (C161CRNt)
   Hexadecenoyl carnitine [cytosol] <-> Hexadecenoyl carnitine [mitochondria]
   MetaNetX MNXR96390

49. Carnitine O-palmitoyltransferase (C161CPT12)
   L-Carnitine + Trans-Hexadec-2-enoyl-CoA <-> CoA + Trans-Hexadec-2-enoyl carnitine  (cytosol)
   MetaNetX MNXR96388

50. C161 transport into the mitochondria (C161CRN2t)
   Trans-Hexadec-2-enoyl carnitine [cytosol] <-> Trans-Hexadec-2-enoyl carnitine [mitochondria]
   MetaNetX MNXR96389

51. Carnitine O-stearoyl transferase (C180CPT1)
   L-Carnitine + Stearoyl-CoA (n-C18:0CoA) <-> CoA + Stearoylcarnitine  (cytosol)
   MetaNetX MNXR96393

52. C180 transport into the mitochondria (C180CRNt)
   Stearoylcarnitine [cytosol] <-> Stearoylcarnitine [mitochondria]
   MetaNetX MNXR96394

53. Carnitine octadecenoyl transferase (C181CPT1)
   L-Carnitine + Octadecenoyl-CoA (n-C18:1CoA) <-> CoA + Octadecenoyl carnitine  (cytosol)
   MetaNetX MNXR96396

54. Carnitine octadecenoyl transferase (C181CPT2rbc)
   CoA + Octadecenoyl carnitine <-> L-Carnitine + Octadecenoyl-CoA (n-C18:1CoA)  (cytosol)
   MetaNetX MNXR96396

55. Carnitine C20:4 transferase (C204CPT1)
   C20:4-CoA + L-Carnitine <-> C20:4 carnitine + CoA  (cytosol)
   MetaNetX MNXR96400

56. Arachidonic acid transport into the mitochondria (C204CRNt)
   C20:4 carnitine [cytosol] <-> C20:4 carnitine [mitochondria]
   MetaNetX MNXR96401

57. Carnitine C22:6 transferase (C226CPT1)
   Cervonyl coenzyme A + L-Carnitine <-> Cervonyl carnitine + CoA  (cytosol)
   MetaNetX MNXR96403

58. C226 transport into the mitochondria (C226CRNt)
   Cervonyl carnitine [cytosol] <-> Cervonyl carnitine [mitochondria]
   MetaNetX MNXR96404

59. Carnitine O-palmitoyltransferase (CLPNDCPT1)
   Clupanodonyl CoA + L-Carnitine <-> Clupanodonyl carnitine + CoA  (cytosol)
   MetaNetX MNXR96771

60. Transport into the mitochondria (carnitine) (CLPNDCRNt)
   Clupanodonyl carnitine [cytosol] <-> Clupanodonyl carnitine [mitochondria]
   MetaNetX MNXR96772

61. Carnitine O acetyltransferase (CSNATr), EC 2.3.1.7
   Acetyl-CoA + L-Carnitine <-> O Acetylcarnitine + CoA  (cytosol)
   Rhea 21136, 21137; KEGG R02396; MetaNetX MNXR96926

62. Carnitine O-palmitoyltransferase (DCSPTN1CPT1)
   L-Carnitine + Docosa-4,7,10,13,16-pentaenoyl coenzyme A <-> CoA + Docosa-4,7,10,13,16-pentaenoyl carnitine  (cytosol)
   MetaNetX MNXR97196

63. Transport into the mitochondria (carnitine) (DCSPTN1CRNt)
   Docosa-4,7,10,13,16-pentaenoyl carnitine [cytosol] <-> Docosa-4,7,10,13,16-pentaenoyl carnitine [mitochondria]
   MetaNetX MNXR97197

64. Carnitine O-palmitoyltransferase (DLNLCGCPT1)
   L-Carnitine + Dihomo-gamma-linolenyl coenzyme A <-> CoA + Dihomo-gamma-linolenyl carnitine  (cytosol)
   MetaNetX MNXR97502

65. Transport into the mitochondria (carnitine) (DLNLCGCRNt)
   Dihomo-gamma-linolenyl carnitine [cytosol] <-> Dihomo-gamma-linolenyl carnitine [mitochondria]
   MetaNetX MNXR97503

66. Carnitine fatty-acyl transferase (DMHPTCRNCPT1)
   L-Carnitine + 2,6 dimethylheptanoyl-CoA <-> CoA + 2,6 dimethylheptanoyl carnitine  (cytosol)
   MetaNetX MNXR97521

67. 2,6 dimethylheptanoyl crn transport (DMHPTCRNt)
   2,6 dimethylheptanoyl carnitine [cytosol] <-> 2,6 dimethylheptanoyl carnitine [mitochondria]
   MetaNetX MNXR97522

68. DMNONCOACRNCPT1
   L-Carnitine + 4,8 dimethylnonanoyl-CoA <-> CoA + 4,8 dimethylnonanoyl carnitine  (cytosol)
   MetaNetX MNXR96377

69. 4,8 dimethylnonanoyl crn transport (DMNONCRNt)
   4,8 dimethylnonanoyl carnitine [cytosol] <-> 4,8 dimethylnonanoyl carnitine [mitochondria]
   MetaNetX MNXR96433

70. Carnitine O-palmitoyltransferase (EICOSTETCPT1)
   L-Carnitine + Eicosatetranoyl coenzyme A <-> CoA + Eicosatetranoyl carnitine  (cytosol)
   MetaNetX MNXR97910

71. Transport into the mitochondria (carnitine) (EICOSTETCRNt)
   Eicosatetranoyl carnitine [cytosol] <-> Eicosatetranoyl carnitine [mitochondria]
   MetaNetX MNXR97911

72. Carnitine O-palmitoyltransferase (ELAIDCPT1)
   L-Carnitine + Trans-Octadec-2-enoyl-CoA <-> CoA + Elaidic carnitine  (cytosol)
   MetaNetX MNXR97913

73. Transport into the mitochondria (carnitine) (ELAIDCRNt)
   Elaidic carnitine [cytosol] <-> Elaidic carnitine [mitochondria]
   MetaNetX MNXR97914

74. Carnitine O-palmitoyltransferase (HEXCCPT1)
   L-Carnitine + Hexacosanoyl CoA n C260CoA <-> CoA + Hexacosanoyl carnitine  (cytosol)
   MetaNetX MNXR100616

75. Transport into the mitochondria (carnitine) (HEXCCRNt)
   Hexacosanoyl carnitine [cytosol] <-> Hexacosanoyl carnitine [mitochondria]
   MetaNetX MNXR100617

76. Carnitine fatty-acyl transferase (HPDCACRNCPT1)
   L-Carnitine + Heptadecanoyl coa <-> CoA + Heptadecanoyl carnitine  (cytosol)
   MetaNetX MNXR100686

77. Heptadecanoate transport into the mitochondria (HPDCACRNt)
   Heptadecanoyl carnitine [cytosol] <-> Heptadecanoyl carnitine [mitochondria]
   MetaNetX MNXR100687

78. Carnitine O-palmitoyltransferase (LGNCCPT1)
   L-Carnitine + Lignocericyl coenzyme A <-> CoA + Lignoceryl carnitine  (cytosol)
   MetaNetX MNXR101063

79. Transport into the mitochondria (carnitine) (LGNCCRNt)
   Lignoceryl carnitine [cytosol] <-> Lignoceryl carnitine [mitochondria]
   MetaNetX MNXR101064

80. Carnitine O-palmitoyltransferase (LNELDCCPT1)
   L-Carnitine + Linoelaidyl coenzyme A <-> CoA + Linoelaidyl carnitine  (cytosol)
   MetaNetX MNXR101101

81. Transport into the mitochondria (carnitine) (LNELDCCRNt)
   Linoelaidyl carnitine [cytosol] <-> Linoelaidyl carnitine [mitochondria]
   MetaNetX MNXR101102

82. Carnitine O-palmitoyltransferase (LNLCCPT1)
   L-Carnitine + Linoleic coenzyme A <-> CoA + Linoleyl carnitine  (cytosol)
   MetaNetX MNXR101105

83. Transport into the mitochondria (carnitine) (LNLCCRNt)
   Linoleyl carnitine [cytosol] <-> Linoleyl carnitine [mitochondria]
   MetaNetX MNXR101106

84. Carnitine O-palmitoyltransferase (LNLNCACPT1)
   L-Carnitine + Alpha-Linolenoyl-CoA <-> CoA + Alpha-linolenyl carnitine  (cytosol)
   MetaNetX MNXR101108

85. Transport into the mitochondria (carnitine) (LNLNCACRNt)
   Alpha-linolenyl carnitine [cytosol] <-> Alpha-linolenyl carnitine [mitochondria]
   MetaNetX MNXR101109

86. Carnitine O-palmitoyltransferase (LNLNCGCPT1)
   L-Carnitine + Gamma-linolenoyl-CoA <-> CoA + Gamma-linolenyl carnitine  (cytosol)
   MetaNetX MNXR101112

87. Transport into the mitochondria (carnitine) (LNLNCGCRNt)
   Gamma-linolenyl carnitine [cytosol] <-> Gamma-linolenyl carnitine [mitochondria]
   MetaNetX MNXR101113

88. Carnitine O-palmitoyltransferase (NRVNCCPT1)
   L-Carnitine + Nervonyl coenzyme A <-> CoA + Nervonyl carnitine  (cytosol)
   MetaNetX MNXR102022

89. Transport into the mitochondria (carnitine) (NRVNCCRNt)
   Nervonyl carnitine [cytosol] <-> Nervonyl carnitine [mitochondria]
   MetaNetX MNXR102023

90. Carnitine fatty-acyl transferase (PTDCACRNCPT1)
   L-Carnitine + Pentadecanoyl Coenzyme A <-> CoA + Pendtadenoyl carnitine  (cytosol)
   MetaNetX MNXR103323

91. Pentadecanoate transport into the mitochondria (PTDCACRNt)
   Pendtadenoyl carnitine [cytosol] <-> Pendtadenoyl carnitine [mitochondria]
   MetaNetX MNXR103324

92. Carnitine fatty-acyl transferase (RTOTAL2CRNCPT1)
   Rtotal2coa c + L-Carnitine <-> Rtotal2crn c + CoA  (cytosol)
   MetaNetX MNXR138812

93. R group transport into the mitochondria (RTOTAL2CRNt)
   Rtotal2crn c [cytosol] <-> Rtotal2crn c [mitochondria]
   MetaNetX MNXR138813

94. Carnitine fatty-acyl transferase (RTOTAL3CRNCPT1)
   Rtotal3coa c + L-Carnitine <-> Rtotal3crn c + CoA  (cytosol)
   MetaNetX MNXR138812

95. R group transport into the mitochondria (RTOTAL3CRNt)
   Rtotal3crn c [cytosol] <-> Rtotal3crn c [mitochondria]
   MetaNetX MNXR138813

96. Carnitine fatty-acyl transferase (RTOTALCRNCPT1)
   Rtotalcoa c + L-Carnitine <-> Rtotalcrn c + CoA  (cytosol)
   MetaNetX MNXR138812

97. R group transport into the mitochondria (RTOTALCRNt)
   Rtotalcrn c [cytosol] <-> Rtotalcrn c [mitochondria]
   MetaNetX MNXR138813

98. Carnitine O-palmitoyltransferase (STRDNCCPT1)
   L-Carnitine + Stearidonyl coenzyme A <-> CoA + Stearidonyl carnitine  (cytosol)
   MetaNetX MNXR104602

99. Transport into the mitochondria (carnitine) (STRDNCCRNt)
   Stearidonyl carnitine [cytosol] <-> Stearidonyl carnitine [mitochondria]
   MetaNetX MNXR104603

100. Carnitine O-palmitoyltransferase (TETPENT3CPT1)
   L-Carnitine + Tetracosapentaenoyl coenzyme A, n-3 <-> CoA + Tetracosapentaenoyl carnitine  (cytosol)
   MetaNetX MNXR104785

101. Transport into the mitochondria (carnitine) (TETPENT3CRNt)
   Tetracosapentaenoyl carnitine [cytosol] <-> Tetracosapentaenoyl carnitine [mitochondria]
   MetaNetX MNXR104786

102. Carnitine O-palmitoyltransferase (TETPENT6CPT1)
   L-Carnitine + Tetracosapentaenoyl coenzyme A, n-6 <-> CoA + Tetracosapentaenoyl carnitine  (cytosol)
   MetaNetX MNXR104789

103. Transport into the mitochondria (carnitine) (TETPENT6CRNt)
   Tetracosapentaenoyl carnitine [cytosol] <-> Tetracosapentaenoyl carnitine [mitochondria]
   MetaNetX MNXR104790

104. Carnitine O-palmitoyltransferase (TETTET6CPT1)
   L-Carnitine + Tetracosatetraenoyl coenzyme A <-> CoA + Tetracosatetraenoyl carnitine  (cytosol)
   MetaNetX MNXR104793

105. Transport into the mitochondria (carnitine) (TETTET6CRNt)
   Tetracosatetraenoyl carnitine [cytosol] <-> Tetracosatetraenoyl carnitine [mitochondria]
   MetaNetX MNXR104794

106. Carnitine O-palmitoyltransferase (TMNDNCCPT1)
   L-Carnitine + Timnodonyl coenzyme A <-> CoA + Timnodonyl carnitine  (cytosol)
   MetaNetX MNXR104903

107. Transport into the mitochondria (carnitine) (TMNDNCCRNt)
   Timnodonyl carnitine [cytosol] <-> Timnodonyl carnitine [mitochondria]
   MetaNetX MNXR104904

108. Carnitine O-palmitoyltransferase (TTDCPT1)
   L-Carnitine + Tetradecanoyl-CoA (n-C14:0CoA) <-> CoA + Tetradecanoyl carnitine  (cytosol)
   Rhea 44832, 44833; MetaNetX MNXR128236

109. Transport into the mitochondria (carnitine) (TTDCRNt)
   Tetradecanoyl carnitine [cytosol] <-> Tetradecanoyl carnitine [mitochondria]
   MetaNetX MNXR138848

110. Carnitine O-palmitoyltransferase (VACCCPT1)
   L-Carnitine + Vaccenyl coenzyme A <-> CoA + Vaccenyl carnitine  (cytosol)
   MetaNetX MNXR105178

111. Transport into the mitochondria (carnitine) (VACCCRNt)
   Vaccenyl carnitine [cytosol] <-> Vaccenyl carnitine [mitochondria]
   MetaNetX MNXR105179

112. C181 transport into the mitochondria (C181CRNt)
   Octadecenoyl carnitine [cytosol] <-> Octadecenoyl carnitine [mitochondria]
   MetaNetX MNXR96397

113. C160 transport into the mitochondria (C160CRNt)
   L-Palmitoylcarnitine [cytosol] <-> L-Palmitoylcarnitine [mitochondria]
   MetaNetX MNXR96385